Model Exported from COBRA Toolbox (hongzhonglu/yeast_GEM_multi_omics_analysis): Tyrosine metabolism
Organism: Saccharomyces cerevisiae S288C
10 reactions and 7 genes.

reaction | equation | compartment | EC | gene rule | PMID
r_0186: aldehyde dehydrogenase (tryptophol, NAD) | H+ + indol-3-ylacetaldehyde + NADH → NAD + tryptophol | cytoplasm | - | ADH5 [YBR145W] or SFA1 [YDL168W] or ADH1 [YOL086C] | -
r_0187: aldehyde dehydrogenase (tryptophol, NAD) | H+ + indol-3-ylacetaldehyde + NADH → NAD + tryptophol | cytoplasm | - | ADH4 [YGL256W] or ADH3 [YMR083W] | -
r_0443: formaldehyde dehydrogenase | formaldehyde + glutathione + NAD → H+ + NADH + S-formylglutathione | cytoplasm | - | SFA1 [YDL168W] | -
r_1063: tyrosine transaminase | 3-(4-hydroxyphenyl)pyruvate + L-glutamate ⇌ 2-oxoglutarate + L-tyrosine | cytoplasm | - | ARO8 [YGL202W] | -
r_1065: tyrosine transaminase | 3-(4-hydroxyphenyl)pyruvate + L-glutamate → 2-oxoglutarate + L-tyrosine | cytoplasm | - | AAT2 [YLR027C] | -
r_4368: acid phosphatase / phosphotransferase | H2O + O(4)-phospho-L-tyrosine → L-tyrosine + phosphate | cytoplasm | - | - | -
r_4485: 4-Hydroxyphenylpyruvate:oxygen oxidoreductase (hydroxylating,decarboxylating) | 3-(4-hydroxyphenyl)pyruvate + oxygen → CO2 + homogentisate | cytoplasm | - | - | -
r_4486: Homogentisate:oxygen 1,2-oxidoreductase (decyclizing) | oxygen + homogentisate → H+ + 4-maleylacetoacetate | cytoplasm | - | - | -
r_4487: 4-Maleylacetoacetate cis-trans-isomerase | 4-maleylacetoacetate → 4-fumarylacetoacetate | cytoplasm | - | - | -
r_4488: 4-fumarylacetoacetate fumarylhydrolase | H2O + 4-fumarylacetoacetate → fumarate + H+ + acetoacetate | cytoplasm | - | - | -